CDP-diacylglycerol biosynthesis I in an organism or community that the file does not name
Subsystem of output_pathwaytools_LF82 (PaulineGHG/aucomana), a genome-scale metabolic model of an organism or community that the file does not name. It holds 4 reactions and 4 genes.

1. glycerol-3-phosphate dehydrogenase [Nad(P)+] (GLYC3PDEHYDROGBIOSYN-RXN)
   glycerone phosphate + NAD(P)H + H+ → sn-glycerol 3-phosphate + NAD(P)+  (cytosol)
   Genes: LF82_0919

2. glycerol-3-phosphate acyltransferase (RXN-1381)
   an acyl-CoA + sn-glycerol 3-phosphate → a 1-acyl-sn-glycerol 3-phosphate + CoA  (cytosol)
   Genes: LF82_1671

3. 1-acyl-sn-glycerol-3-phosphate acyltransferase (RXN-1623)
   an acyl-CoA + a 1-acyl-sn-glycerol 3-phosphate → a 1,2-diacyl-sn-glycerol 3-phosphate + CoA  (cytosol)
   Genes: LF82_1672

4. Phosphatidate cytidylyltransferase (CDPDIGLYSYN-RXN)
   H+ + CTP + a 1,2-diacyl-sn-glycerol 3-phosphate → a CDP-diacylglycerol + diphosphate  (cytosol)
   Genes: LF82_0284